A KEGG organism pathway
Organism: Pedobacter cryoconitis (Prokaryotes > Bacteria > Bacteroidota > Pedobacter)
Projected from a reference pathway through KEGG orthologs, so not all of it need apply to this organism.

Reaction sequence 1 (genes listed for only part of it):
(1) Sulfate => Adenylyl sulfate. ATP + Sulfate <=> Diphosphate + Adenylyl sulfate (R00529, EC 2.7.7.4). Catalysed by sulfate adenylyltransferase subunit 1: AY601_2445; sulfate adenylyltransferase subunit 2: AY601_2446.
(2) Adenylyl sulfate => 3'-Phosphoadenylyl sulfate. Reaction R00509. No gene is listed for this step.
(3) 3'-Phosphoadenylyl sulfate => Sulfite. Thioredoxin + 3'-Phosphoadenylyl sulfate <=> Thioredoxin disulfide + Sulfite + Adenosine 3',5'-bisphosphate (R02021, EC 1.8.4.8). Catalysed by phosphoadenosine phosphosulfate reductase: AY601_2447.
(4) Sulfite => Hydrogen sulfide. Hydrogen sulfide + 6 Oxidized ferredoxin + 3 H2O <=> Sulfite + 6 Reduced ferredoxin + 6 H+ (R00859, EC 1.8.7.1). Catalysed by sulfite reductase (ferredoxin): AY601_2450.

Name of this pathway: Sulfur cycle - Pedobacter cryoconitis
KEGG pathway pcm01320
Class: Pathway map
